# Cardiolipin Biosynthesis CL(i-13:0/18:2(9Z,11Z)/i-20:0/i-20:0) (SMP0055204, PW056112)

Organism: Homo sapiens
Category: Disease

## Summary
Cardiolipin (CL) is an important component of the inner mitochondrial membrane where it constitutes about 20% of the total lipid composition. It is essential for the optimal function of numerous enzymes that are involved in mitochondrial energy metabolism. (Wikipedia) Cardiolipin biosynthesis occurs mainly in the mitochondria, but there also exists an alternative synthesis route for CDP-diacylglycerol that takes place in the endoplasmic reticulum. This second route may supplement this pathway. All membrane-localized enzymes are coloured dark green in the image. First, dihydroxyacetone phosphate (or glycerone phosphate) from glycolysis is used by the cytosolic enzyme glycerol-3-phosphate dehydrogenase [NAD(+)] to synthesize sn-glycerol 3-phosphate. Second, the mitochondrial outer membrane enzyme glycerol-3-phosphate acyltransferase esterifies an acyl-group to the sn-1 position of sn-glycerol 3-phosphate to form 1-acyl-sn-glycerol 3-phosphate (lysophosphatidic acid or LPA). Third, the enzyme 1-acyl-sn-glycerol-3-phosphate acyltransferase converts LPA into phosphatidic acid (PA or 1,2-diacyl-sn-glycerol 3-phosphate) by esterifying an acyl-group to the sn-2 position of the glycerol backbone. PA is then transferred to the inner mitochondrial membrane to continue cardiolipin synthesis. Fourth, magnesium-dependent phosphatidate cytidylyltransferase catalyzes the conversion of PA into CDP-diacylglycerol. Fifth, CDP-diacylglycerol--glycerol-3-phosphate 3-phosphatidyltransferase synthesizes phosphatidylglycerophosphate (PGP). Sixth, phosphatidylglycerophosphatase and protein-tyrosine phosphatase dephosphorylates PGP to form phosphatidylglycerol (PG). Last, cardiolipin synthase catalyzes the synthesis of cardiolipin by transferring a phosphatidyl group from a second CDP-diacylglycerol to PG. It requires a divalent metal cation cofactor. Newly synthesized cardiolipins undergo remodeling, a process carried out by the enzyme tafazzin. A mutated tafazzin gene disrupts this post-synthetic remodeling and causes Barth syndrome (BTHS), an X-linked human disease (PMID: 16973164). BTHS patients seem to lack acyl specificity and consequently, many potential cardiolipin species can exist (PMID: 16226238).

## Reactions
1. NADH + Dihydroxyacetone phosphate + Hydrogen Ion => NAD + Glycerol 3-phosphate; catalysed by Glycerol-3-phosphate dehydrogenase [NAD(+)], cytoplasmic (GPD1)
2. Isotridecanoyl-CoA + Glycerol 3-phosphate => Coenzyme A + LPA(i-13:0/0:0); catalysed by Glycerol-3-phosphate acyltransferase 1, mitochondrial (GPAM)
3. LPA(i-13:0/0:0) + (9Z,11Z)-Octadecadienoyl-CoA => PA(i-13:0/18:2(9Z,11Z)) + Coenzyme A; catalysed by 1-acyl-sn-glycerol-3-phosphate acyltransferase epsilon (AGPAT5)
4. PA(i-13:0/18:2(9Z,11Z)) + Cytidine triphosphate => CDP-DG(i-13:0/18:2(9Z,11Z)) + Pyrophosphate; catalysed by Phosphatidate cytidylyltransferase 2 (CDS2); EC 2.7.7.41
5. CDP-DG(i-13:0/18:2(9Z,11Z)) + Glycerol 3-phosphate => Cytidine monophosphate + PGP(i-13:0/18:2(9Z,11Z)); catalysed by CDP-diacylglycerol--glycerol-3-phosphate 3-phosphatidyltransferase, mitochondrial (PGS1); EC 2.7.8.5
6. Water + PGP(i-13:0/18:2(9Z,11Z)) => PG(i-13:0/18:2(9Z,11Z)) + Phosphate; catalysed by Phosphatidylglycerophosphatase and protein-tyrosine phosphatase 1 (PTPMT1)
7. CDP-DG(i-20:0/i-20:0) + PG(i-13:0/18:2(9Z,11Z)) => Cytidine monophosphate + CL(i-13:0/18:2(9Z,11Z)/i-20:0/i-20:0); catalysed by Cardiolipin synthase (CRLS1)

## Linked pathways
Glycolysis via Dihydroxyacetone phosphate

## Proteins
Phosphatidate cytidylyltransferase 2 (CDS2, O95674); Cardiolipin synthase (CRLS1, Q9UJA2); CDP-diacylglycerol--glycerol-3-phosphate 3-phosphatidyltransferase, mitochondrial (PGS1, Q32NB8); Glycerol-3-phosphate acyltransferase 1, mitochondrial (GPAM, Q9HCL2); Glycerol-3-phosphate dehydrogenase [NAD(+)], cytoplasmic (GPD1, P21695); Phosphatidylglycerophosphatase and protein-tyrosine phosphatase 1 (PTPMT1, Q8WUK0); 1-acyl-sn-glycerol-3-phosphate acyltransferase epsilon (AGPAT5, Q9NUQ2)

## Metabolites
(9Z,11Z)-Octadecadienoyl-CoA; CDP-DG(i-13:0/18:2(9Z,11Z)); CDP-DG(i-20:0/i-20:0); CL(i-13:0/18:2(9Z,11Z)/i-20:0/i-20:0); Coenzyme A; Cytidine monophosphate; Cytidine triphosphate; Dihydroxyacetone phosphate; Glycerol 3-phosphate; Hydrogen Ion; Isotridecanoyl-CoA; LPA(i-13:0/0:0); NAD; NADH; PA(i-13:0/18:2(9Z,11Z)); PG(i-13:0/18:2(9Z,11Z)); PGP(i-13:0/18:2(9Z,11Z)); Phosphate; Pyrophosphate; Water

## References
PMID 16678169, PMID 21173190, PMID 22409430, PMID 18238778, PMID 16460752, PMID 24549054, PMID 7772607, PMID 14702039, PMID 17974005